Monoterpenoid biosynthesis in Fusobacterium polymorphum
Subsystem of 76857.9 (emmamglass/Bacterial_Pathogens_GENRE_Database), a genome-scale metabolic model of Fusobacterium polymorphum. It holds 3 reactions and 1 gene.
The model file names no subsystems; reactions are grouped by the subsystem or pathway that their identifiers have in BiGG, VMH, KEGG or MetaCyc, so a group may be only a fragment of its pathway.

reaction | equation | compartment | EC | gene rule | PMID
(-)-Limonene,NADPH:oxygen oxidoreductase (6-hydroxylating) | Limonene + NADPH + O2 + H+ -> (-)-trans-Carveol + H2O + NADP | cytosol | 1.14.13.48 | ag:AAC25032 | -
Carveol Dehydrogenase | NADP + (-)-trans-Carveol <-> Carvol + NADPH + H+ | cytosol | 1.1.1.243 | ag:AAC25032 | -
(-)-Limonene,NADPH:oxygen oxidoreductase (7-hydroxylating) | NADPH + O2 + H+ + Limonene -> Perillyl alcohol + H2O + NADP | cytosol | 1.14.13.49 | ag:AAC25032 | -